Purine metabolism in Borreliella garinii
Subsystem of KBase model GCF_001922545.1, a genome-scale metabolic model of Borreliella garinii. It holds 28 reactions and 7 genes.
The model file names no subsystems; reactions are grouped by the subsystem or pathway that their identifiers have in BiGG, VMH, KEGG or MetaCyc, so a group may be only a fragment of its pathway.

1. guanosine-3',5'-bis(diphosphate) 3'-diphosphohydrolase (rxn00242_c0), EC 3.1.7.2
   H2O + Guanosine 3',5'-bis(diphosphate) -> PPi + GDP  (cytosol)
   Genes: BLA33_RS03320
   KEGG R00336

2. ATP:AMP phosphotransferase (rxn00097_c0), EC 2.7.4.3
   ATP + AMP + H+ <-> 2 ADP  (cytosol)
   Genes: BLA33_RS02220
   KEGG R00127

3. rxn04457 (rxn04457_c0)
   5-Hydroxy-2-oxo-4-ureido-2,5-dihydro-1H-imidazole-5-carboxylate -> CO2 + (R)-Allantoin  (cytosol)
   KEGG R06605

4. ATP:deoxyguanosine 5'-phosphotransferase (rxn01444_c0), EC 2.7.1.113
   ATP + Deoxyguanosine <-> ADP + H+ + dGMP  (cytosol)
   Genes: BLA33_RS03100
   KEGG R01967

5. AMP:diphosphate phospho-D-ribosyltransferase (rxn00139_c0), EC 2.4.2.7, 2.4.2.8
   PRPP + Adenine -> PPi + AMP + H+  (cytosol)
   Genes: BLA33_RS00340
   KEGG R00190

6. ATP:GDP phosphotransferase (rxn00237_c0), EC 2.7.4.6
   ATP + GDP <-> ADP + GTP  (cytosol)
   Genes: BLA33_RS01945
   KEGG R00330

7. GMP:diphosphate 5-phospho-alpha-D-ribosyltransferase (rxn00915_c0), EC 2.4.2.22, 2.4.2.7, 2.4.2.8
   PRPP + Guanine -> PPi + H+ + GMP  (cytosol)
   Genes: BLA33_RS03770
   KEGG R01229

8. ATP:IDP phosphotransferase (rxn00515_c0), EC 2.7.4.6
   ATP + IDP <-> ADP + ITP  (cytosol)
   Genes: BLA33_RS01945
   KEGG R00722

9. ATP:dGDP phosphotransferase (rxn01353_c0), EC 2.7.4.6
   ATP + dGDP <-> ADP + dGTP  (cytosol)
   Genes: BLA33_RS01945
   KEGG R01857

10. ATP:deoxyadenosine 5'-phosphotransferase (rxn01508_c0), EC 2.7.1.76
   ATP + Deoxyadenosine <-> ADP + H+ + dAMP  (cytosol)
   Genes: BLA33_RS03100
   KEGG R02089

11. ATP:dAMP phosphotransferase (rxn01127_c0), EC 2.7.4.11, 2.7.4.3
   ATP + H+ + dAMP <-> ADP + dADP  (cytosol)
   Genes: BLA33_RS02220
   KEGG R01547

12. ATP:dADP phosphotransferase (rxn00839_c0), EC 2.7.4.6
   ATP + dADP <-> ADP + dATP  (cytosol)
   Genes: BLA33_RS01945
   KEGG R01137

13. ATP:GTP 3'-diphosphotransferase (rxn00303_c0), EC 2.7.6.5
   ATP + GTP <-> AMP + 2 H+ + Guanosine 5'-triphosphate,3'-diphosphate  (cytosol)
   Genes: BLA33_RS03320
   KEGG R00429

14. ATP diphosphate-lyase (cyclizing; 3',5'-cyclic-AMP-forming) (rxn00065_c0), EC 4.6.1.1
   ATP -> PPi + H+ + cAMP  (cytosol)
   Genes: BLA33_RS00615 or BLA33_RS00615
   KEGG R00089

15. (S)-ureidoglycolate amidohydrolase (decarboxylating) (rxn00327_c0), EC 3.5.1.116, 3.5.3.19
   CO2 + 2 NH3 + Glyoxalate -> H2O + 2 H+ + Ureidoglycolate  (cytosol)
   KEGG R00469

16. xanthine:NAD+ oxidoreductase (rxn01522_c0), EC 1.1.1.204, 1.17.1.4
   NADH + H+ + Urate -> H2O + NAD + XAN  (cytosol)
   KEGG R02103

17. XMP:pyrophosphate phosphoribosyltransferase (rxn01544_c0), EC 2.4.2.22, 2.4.2.8
   PRPP + XAN -> PPi + H+ + XMP  (cytosol)
   Genes: BLA33_RS03770
   KEGG R02142

18. Xanthosine-5'-phosphate:ammonia ligase (AMP-forming) (rxn00916_c0), EC 6.3.4.1, 6.3.5.2
   ATP + NH3 + XMP -> PPi + AMP + 3 H+ + GMP  (cytosol)
   KEGG R01230

19. hypoxanthine:NAD+ oxidoreductase (rxn01297_c0), EC 1.17.1.4
   NADH + H+ + XAN -> H2O + NAD + HYXN  (cytosol)
   KEGG R01768

20. IMP:diphosphate phospho-D-ribosyltransferase (rxn00836_c0), EC 2.4.2.8
   PRPP + HYXN -> PPi + H+ + IMP  (cytosol)
   Genes: BLA33_RS03770
   KEGG R01132

21. AMP aminohydrolase (rxn00130_c0), EC 3.5.4.17, 3.5.4.6
   NH3 + IMP -> H2O + AMP + H+  (cytosol)
   KEGG R00181

22. 5-phosphoribosylamine:diphosphate phospho-alpha-D-ribosyltransferase (glutamate-amidating) (rxn00790_c0), EC 2.4.2.14
   H2O + L-Glutamine + PRPP -> PPi + L-Glutamate + H+ + 5-Phosphoribosylamine  (cytosol)
   KEGG R01072

23. 5-Phospho-D-ribosylamine:glycine ligase (ADP-forming) (rxn02895_c0), EC 6.3.4.13
   ATP + Glycine + 5-Phosphoribosylamine -> ADP + Phosphate + H+ + GAR  (cytosol)
   KEGG R04144

24. 10-Formyltetrahydrofolate:5'-phosphoribosylglycinamide formyltransferase (rxn03004_c0), EC 2.1.2.2
   10-Formyltetrahydrofolate + GAR -> H+ + Tetrahydrofolate + N-Formyl-GAR  (cytosol)
   KEGG R04325

25. 5'-Phosphoribosylformylglycinamide:L-glutamine amido-ligase (ADP-forming) (rxn03084_c0), EC 6.3.5.3
   H2O + ATP + L-Glutamine + N-Formyl-GAR -> ADP + Phosphate + L-Glutamate + H+ + 5'-Phosphoribosylformylglycinamidine  (cytosol)
   KEGG R04463

26. 2-(Formamido)-N1-(5-phosphoribosyl)acetamidine cyclo-ligase (ADP-forming) (rxn02937_c0), EC 6.3.3.1
   ATP + 5'-Phosphoribosylformylglycinamidine -> ADP + Phosphate + H+ + AIR  (cytosol)
   KEGG R04208

27. 2'-Deoxyadenosine 5'-diphosphate:oxidized-thioredoxin 2'-oxidoreductase (rxn05231_c0), EC 1.17.4.1
   ADP + trdrd -> H2O + dADP + trdox  (cytosol)
   KEGG R02017

28. 2'-Deoxyguanosine 5'-triphosphate:oxydized-thioredoxin 2'-oxidoreductase (rxn05234_c0), EC 1.17.4.2
   GTP + trdrd -> H2O + dGTP + trdox  (cytosol)
   KEGG R02020